A KEGG organism pathway
Organism: Serratia sp. HRI (Prokaryotes > Bacteria > Enterobacteria > Serratia)
Projected from a reference pathway through KEGG orthologs, so not all of it need apply to this organism.
Only part of this genome's gene assignments is listed here. (part 3 of 9)

## Reaction sequence 21
(7) 7-Carboxy-7-carbaguanine <=> 7-Cyano-7-carbaguanine. 2 ATP + Ammonia + 7-Carboxy-7-carbaguanine <=> 2 AMP + 2 Diphosphate + 7-Cyano-7-carbaguanine (R09978, EC 6.3.4.20). Catalysed by 7-cyano-7-deazaguanine synthase: queC (GF111_07805).
(8) 7-Cyano-7-carbaguanine <=> 7-Aminomethyl-7-carbaguanine. 7-Aminomethyl-7-carbaguanine + 2 NADP+ <=> 7-Cyano-7-carbaguanine + 2 NADPH + 2 H+ (R07605, EC 1.7.1.13). Catalysed by 7-cyano-7-deazaguanine reductase: queF (GF111_16430), queF (GF111_17915).

## Reaction sequence 22 (genes listed for only part of it)
(1) Oxaloacetate + Propanoyl-CoA <=> 2-Methylcitrate. 2-Methylcitrate + CoA <=> Propanoyl-CoA + Oxaloacetate + H2O (R00931, EC 2.3.3.5). Catalysed by 2-methylcitrate synthase: prpC.
(2) 2-Methylcitrate <=> 2-Methyl-trans-aconitate. Reaction R11263.
(3) 2-Methyl-trans-aconitate <=> (Z)-But-2-ene-1,2,3-tricarboxylate. Reaction R11264.
* Alternative to steps 2-3: 2-Methylcitrate <=> (Z)-But-2-ene-1,2,3-tricarboxylate. 2-Methylcitrate <=> (Z)-But-2-ene-1,2,3-tricarboxylate + H2O (R04424, EC 4.2.1.79). Catalysed by 2-methylcitrate dehydratase: GF111_05270.
(4) (Z)-But-2-ene-1,2,3-tricarboxylate <=> (2S,3R)-3-Hydroxybutane-1,2,3-tricarboxylate. (2S,3R)-3-Hydroxybutane-1,2,3-tricarboxylate <=> (Z)-But-2-ene-1,2,3-tricarboxylate + H2O (R04425, EC 4.2.1.99). Catalysed by aconitate hydratase 2 / 2-methylisocitrate dehydratase: acnB; aconitate hydratase A / 2-methylisocitrate dehydratase: acnA.
(5) (2S,3R)-3-Hydroxybutane-1,2,3-tricarboxylate <=> Succinate. (2S,3R)-3-Hydroxybutane-1,2,3-tricarboxylate <=> Pyruvate + Succinate (R00409, EC 4.1.3.30). Catalysed by isocitrate/methylisocitrate lyase: aceA (GF111_15005); methylisocitrate lyase: prpB (GF111_05280).
(6) Succinate <=> Fumarate. Reaction R02164 (sdhA, GF111_06375, sdhC, sdhD, frdA, GF111_11215, frdC, frdD), as in step 8 of reaction sequence 3.
(7) Fumarate <=> (S)-Malate. Reaction R01082 (GF111_16690, fumC), as in step 9 of reaction sequence 3.
(8) (S)-Malate <=> Oxaloacetate. Reaction R00342 (mdh), as in step 10 of reaction sequence 3. Alternatively: Reaction R00361 (GF111_04955), as in step 10 of reaction sequence 3.

## Reaction sequence 23
(1) Phosphoenolpyruvate + D-Erythrose 4-phosphate <=> 2-Dehydro-3-deoxy-D-arabino-heptonate 7-phosphate. Phosphoenolpyruvate + D-Erythrose 4-phosphate + H2O <=> 2-Dehydro-3-deoxy-D-arabino-heptonate 7-phosphate + Orthophosphate (R01826, EC 2.5.1.54). Catalysed by 3-deoxy-7-phosphoheptulonate synthase: GF111_01415, aroG (GF111_06220), GF111_08735.
(2) 2-Dehydro-3-deoxy-D-arabino-heptonate 7-phosphate <=> 3-Dehydroquinate. 2-Dehydro-3-deoxy-D-arabino-heptonate 7-phosphate <=> 3-Dehydroquinate + Orthophosphate (R03083, EC 4.2.3.4). Catalysed by 3-dehydroquinate synthase: aroB (GF111_14470).
(3) 3-Dehydroquinate <=> 3-Dehydroshikimate. 3-Dehydroquinate <=> 3-Dehydroshikimate + H2O (R03084, EC 4.2.1.10). Catalysed by 3-dehydroquinate dehydratase II: aroQ (GF111_15540).
(4) 3-Dehydroshikimate <=> Shikimate. Shikimate + NADP+ <=> 3-Dehydroshikimate + NADPH + H+ (R02413, EC 1.1.1.25). Catalysed by shikimate dehydrogenase: aroE (GF111_14955).
(5) Shikimate <=> Shikimate 3-phosphate. ATP + Shikimate <=> ADP + Shikimate 3-phosphate (R02412, EC 2.7.1.71). Catalysed by shikimate kinase: aroL (GF111_08115), aroK (GF111_14465).
(6) Shikimate 3-phosphate <=> 5-O-(1-Carboxyvinyl)-3-phosphoshikimate. Phosphoenolpyruvate + Shikimate 3-phosphate <=> Orthophosphate + 5-O-(1-Carboxyvinyl)-3-phosphoshikimate (R03460, EC 2.5.1.19). Catalysed by 3-phosphoshikimate 1-carboxyvinyltransferase: aroA (GF111_03880).
(7) 5-O-(1-Carboxyvinyl)-3-phosphoshikimate <=> Chorismate. 5-O-(1-Carboxyvinyl)-3-phosphoshikimate <=> Chorismate + Orthophosphate (R01714, EC 4.2.3.5). Catalysed by chorismate synthase: aroC (GF111_20300).

## Reaction sequence 24
(1) L-Aspartate <=> Iminoaspartate. L-Aspartate + Oxygen <=> Iminoaspartate + Hydrogen peroxide (R00481, EC 1.4.3.16). Catalysed by L-aspartate oxidase: nadB (GF111_18755). Alternatively: L-Aspartate + NAD+ <=> Iminoaspartate + NADH + H+ (R07410, EC 1.4.1.21). Catalysed by aspartate dehydrogenase: GF111_17040. Alternatively: L-Aspartate + NADP+ <=> Iminoaspartate + NADPH + H+ (R07407, EC 1.4.1.21). Catalysed by aspartate dehydrogenase: GF111_17040.
(2) Iminoaspartate <=> Quinolinate. Quinolinate + 2 H2O + Orthophosphate <=> Iminoaspartate + Glycerone phosphate (R04292, EC 2.5.1.72). Catalysed by quinolinate synthase: nadA (GF111_06245).
(3) Quinolinate <=> Nicotinate D-ribonucleotide. Nicotinate D-ribonucleotide + Diphosphate + CO2 <=> Quinolinate + 5-Phospho-alpha-D-ribose 1-diphosphate (R03348, EC 2.4.2.19). Catalysed by nicotinate-nucleotide pyrophosphorylase (carboxylating): nadC (GF111_09175).
(4) Nicotinate D-ribonucleotide <=> Deamino-NAD+. ATP + Nicotinate D-ribonucleotide <=> Diphosphate + Deamino-NAD+ (R03005, EC 2.7.7.1, 2.7.7.18). Catalysed by nicotinate-nucleotide adenylyltransferase: nadD (GF111_06710); HTH-type transcriptional regulator, transcriptional repressor of NAD biosynthesis genes: nadR (GF111_09725).
(5) Deamino-NAD+ <=> NAD+. ATP + Deamino-NAD+ + L-Glutamine + H2O <=> AMP + Diphosphate + NAD+ + L-Glutamate (R00257, EC 6.3.5.1). Catalysed by NAD+ synthase (glutamine-hydrolysing): GF111_18885.

## Reaction sequence 25
(1) D-Erythrose 4-phosphate <=> 4-Phospho-D-erythronate. D-Erythrose 4-phosphate + NAD+ + H2O <=> 4-Phospho-D-erythronate + NADH + H+ (R01825, EC 1.2.1.72). Catalysed by D-erythrose 4-phosphate dehydrogenase: epd (GF111_17140).
(2) 4-Phospho-D-erythronate <=> 2-Oxo-3-hydroxy-4-phosphobutanoate. 4-Phospho-D-erythronate + NAD+ <=> 2-Oxo-3-hydroxy-4-phosphobutanoate + NADH + H+ (R04210, EC 1.1.1.290). Catalysed by erythronate-4-phosphate dehydrogenase: pdxB (GF111_20450).
(3) 2-Oxo-3-hydroxy-4-phosphobutanoate <=> O-Phospho-4-hydroxy-L-threonine. O-Phospho-4-hydroxy-L-threonine + 2-Oxoglutarate <=> 2-Oxo-3-hydroxy-4-phosphobutanoate + L-Glutamate (R05085, EC 2.6.1.52). Catalysed by phosphoserine aminotransferase: serC (GF111_03885).
(4) O-Phospho-4-hydroxy-L-threonine <=> 2-Amino-3-oxo-4-phosphonooxybutyrate. O-Phospho-4-hydroxy-L-threonine + NAD+ <=> 2-Amino-3-oxo-4-phosphonooxybutyrate + NADH + H+ (R05681, EC 1.1.1.262). Catalysed by 4-hydroxythreonine-4-phosphate dehydrogenase: pdxA (GF111_04255), pdxA (GF111_09450).
(5) 2-Amino-3-oxo-4-phosphonooxybutyrate <=> 3-Amino-2-oxopropyl phosphate. 2-Amino-3-oxo-4-phosphonooxybutyrate <=> 3-Amino-2-oxopropyl phosphate + CO2 (R07406, EC 1.1.1.262). Catalysed by 4-hydroxythreonine-4-phosphate dehydrogenase: pdxA.
(6) 3-Amino-2-oxopropyl phosphate <=> Pyridoxine phosphate. 3-Amino-2-oxopropyl phosphate + 1-Deoxy-D-xylulose 5-phosphate <=> Pyridoxine phosphate + Orthophosphate + 2 H2O (R05838, EC 2.6.99.2). Catalysed by pyridoxine 5-phosphate synthase: pdxJ (GF111_18810).
(7) Pyridoxine phosphate <=> Pyridoxal phosphate. Pyridoxine phosphate + Oxygen <=> Hydrogen peroxide + Pyridoxal phosphate (R00278, EC 1.4.3.5). Catalysed by pyridoxamine 5'-phosphate oxidase: pdxH (GF111_01160).

## Reaction sequence 26
(1) D-Fructose 6-phosphate <=> D-Glucosamine 6-phosphate. L-Glutamine + D-Fructose 6-phosphate <=> L-Glutamate + D-Glucosamine 6-phosphate (R00768, EC 2.6.1.16). Catalysed by glutamine---fructose-6-phosphate transaminase (isomerizing): glmS (GF111_12945).
(2) D-Glucosamine 6-phosphate <=> alpha-D-Glucosamine 1-phosphate. alpha-D-Glucosamine 1-phosphate <=> D-Glucosamine 6-phosphate (R02060, EC 5.4.2.10). Catalysed by phosphoglucosamine mutase: glmM (GF111_10845).
(3) alpha-D-Glucosamine 1-phosphate <=> N-Acetyl-alpha-D-glucosamine 1-phosphate. Acetyl-CoA + alpha-D-Glucosamine 1-phosphate <=> CoA + N-Acetyl-alpha-D-glucosamine 1-phosphate (R05332, EC 2.3.1.157). Catalysed by bifunctional UDP-N-acetylglucosamine pyrophosphorylase / glucosamine-1-phosphate N-acetyltransferase: glmU (GF111_12950).
(4) N-Acetyl-alpha-D-glucosamine 1-phosphate <=> UDP-N-acetyl-alpha-D-glucosamine. UTP + N-Acetyl-alpha-D-glucosamine 1-phosphate <=> Diphosphate + UDP-N-acetyl-alpha-D-glucosamine (R00416, EC 2.7.7.23). Catalysed by bifunctional UDP-N-acetylglucosamine pyrophosphorylase / glucosamine-1-phosphate N-acetyltransferase: glmU.
(5) UDP-N-acetyl-alpha-D-glucosamine <=> UDP-N-acetyl-3-(1-carboxyvinyl)-D-glucosamine. Phosphoenolpyruvate + UDP-N-acetyl-alpha-D-glucosamine <=> UDP-N-acetyl-3-(1-carboxyvinyl)-D-glucosamine + Orthophosphate (R00660, EC 2.5.1.7). Catalysed by UDP-N-acetylglucosamine 1-carboxyvinyltransferase: murA (GF111_15835).
(6) UDP-N-acetyl-3-(1-carboxyvinyl)-D-glucosamine <=> UDP-N-acetylmuramate. UDP-N-acetylmuramate + NAD+ <=> UDP-N-acetyl-3-(1-carboxyvinyl)-D-glucosamine + NADH + H+ (R03191, EC 1.3.1.98). Catalysed by UDP-N-acetylmuramate dehydrogenase: murB (GF111_11625). Alternatively: UDP-N-acetylmuramate + NADP+ <=> UDP-N-acetyl-3-(1-carboxyvinyl)-D-glucosamine + NADPH + H+ (R03192, EC 1.3.1.98). Catalysed by UDP-N-acetylmuramate dehydrogenase: murB.

## Reaction sequence 27
(1) L-Glutamine <=> Carbamoyl phosphate. 2 ATP + L-Glutamine + HCO3- + H2O <=> 2 ADP + Orthophosphate + L-Glutamate + Carbamoyl phosphate (R00575, EC 6.3.5.5). Catalysed by carbamoyl-phosphate synthase large subunit: carB (GF111_09505); carbamoyl-phosphate synthase small subunit: carA (GF111_09510).
(2) Carbamoyl phosphate <=> N-Carbamoyl-L-aspartate. Carbamoyl phosphate + L-Aspartate <=> Orthophosphate + N-Carbamoyl-L-aspartate (R01397, EC 2.1.3.2). Catalysed by aspartate carbamoyltransferase catalytic subunit: pyrB (GF111_10550); aspartate carbamoyltransferase regulatory subunit: pyrI (GF111_10555).
(3) N-Carbamoyl-L-aspartate <=> (S)-Dihydroorotate. (S)-Dihydroorotate + H2O <=> N-Carbamoyl-L-aspartate (R01993, EC 3.5.2.3). Catalysed by dihydroorotase: pyrC (GF111_02995), GF111_15725.
(4) (S)-Dihydroorotate <=> Orotate. (S)-Dihydroorotate + Quinone <=> Orotate + Hydroquinone (R01868, EC 1.3.5.2). Catalysed by dihydroorotate dehydrogenase: pyrD (GF111_03715).
(5) Orotate + 5-Phospho-alpha-D-ribose 1-diphosphate <=> Orotidine 5'-phosphate. Orotidine 5'-phosphate + Diphosphate <=> Orotate + 5-Phospho-alpha-D-ribose 1-diphosphate (R01870, EC 2.4.2.10). Catalysed by orotate phosphoribosyltransferase: pyrE (GF111_13265).
(6) Orotidine 5'-phosphate <=> UMP. Orotidine 5'-phosphate <=> UMP + CO2 (R00965, EC 4.1.1.23). Catalysed by orotidine-5'-phosphate decarboxylase: pyrF (GF111_24985).

## Reaction sequence 28
(1) Acetyl-CoA + Oxaloacetate <=> Citrate. Reaction R00351 (GF111_06395, prpC), as in step 1 of reaction sequence 3.
(2) Citrate <=> cis-Aconitate. Reaction R01325 (acnB, acnA), as in step 2 of reaction sequence 3.
(3) cis-Aconitate <=> Isocitrate. Reaction R01900 (acnB, acnA), as in step 2 of reaction sequence 3.
(4) Isocitrate <=> Glyoxylate. Isocitrate <=> Succinate + Glyoxylate (R00479, EC 4.1.3.1). Catalysed by isocitrate/methylisocitrate lyase: aceA.
(5) Acetyl-CoA + Glyoxylate <=> (S)-Malate. (S)-Malate + CoA <=> Acetyl-CoA + H2O + Glyoxylate (R00472, EC 2.3.3.9). Catalysed by malate synthase: aceB (GF111_15000).
(6) (S)-Malate <=> Oxaloacetate. Reaction R00342 (mdh), as in step 10 of reaction sequence 3.

## Reaction sequence 29
(1) Nicotinate <=> 6-Hydroxynicotinate. Nicotinate + H2O + 2 Ferricytochrome <=> 6-Hydroxynicotinate + 2 Ferrocytochrome + 2 H+ (R09473, EC 1.17.2.1). Catalysed by nicotinate dehydrogenase subunit A: GF111_00755; nicotinate dehydrogenase subunit B: GF111_00750.
(2) 6-Hydroxynicotinate <=> 2,5-Dihydroxypyridine. 6-Hydroxynicotinate + NADH + Oxygen + H+ <=> 2,5-Dihydroxypyridine + NAD+ + CO2 + H2O (R08764, EC 1.14.13.114). Catalysed by 6-hydroxynicotinate 3-monooxygenase: GF111_00770.
(3) 2,5-Dihydroxypyridine <=> N-Formylmaleamic acid. 2,5-Dihydroxypyridine + Oxygen <=> N-Formylmaleamic acid (R09125, EC 1.13.11.9). Catalysed by 2,5-dihydroxypyridine 5,6-dioxygenase: GF111_00765.
(4) N-Formylmaleamic acid <=> Maleamate. N-Formylmaleamic acid + H2O <=> Maleamate + Formate (R09126, EC 3.5.1.106). Catalysed by N-formylmaleamate deformylase: GF111_00775.
(5) Maleamate <=> Maleic acid. Maleic acid + Ammonia <=> Maleamate + H2O (R03540, EC 3.5.1.107). Catalysed by maleamate amidohydrolase: GF111_00785.
(6) Maleic acid <=> Fumarate (R01087, EC 5.2.1.1). Catalysed by maleate isomerase: GF111_00780.

## Reaction sequence 30
(1) UDP <=> dUDP. Reaction R02018 (nrdE, nrdA, nrdF, nrdB), as in step 7 of reaction sequence 18.
(2) dUDP <=> dUTP. Reaction R02331 (ndk), as in step 8 of reaction sequence 18.
(3) dUTP <=> dUMP. dUTP + H2O <=> dUMP + Diphosphate (R02100, EC 3.6.1.23). Catalysed by dUTP diphosphatase: dut (GF111_13275).
(4) dUMP <=> dTMP. dUMP + 5,10-Methylenetetrahydrofolate <=> Dihydrofolate + dTMP (R02101, EC 2.1.1.45). Catalysed by thymidylate synthase: thyA (GF111_17795).
(5) dTMP <=> dTDP. ATP + dTMP <=> ADP + dTDP (R02094, EC 2.7.4.9). Catalysed by dTMP kinase: tmk (GF111_02920).
(6) dTDP <=> dTTP. ATP + dTDP <=> ADP + dTTP (R02093, EC 2.7.4.6). Catalysed by nucleoside-diphosphate kinase: ndk.

## Reaction sequence 31
(1) L-Glutamate <=> N-Acetyl-L-glutamate. Acetyl-CoA + L-Glutamate <=> CoA + N-Acetyl-L-glutamate (R00259, EC 2.3.1.1). Catalysed by amino-acid N-acetyltransferase: argA (GF111_17840).
(2) N-Acetyl-L-glutamate <=> N-Acetyl-L-glutamate 5-phosphate. ATP + N-Acetyl-L-glutamate <=> ADP + N-Acetyl-L-glutamate 5-phosphate (R02649, EC 2.7.2.8). Catalysed by acetylglutamate kinase: argB (GF111_13610).
(3) N-Acetyl-L-glutamate 5-phosphate <=> N-Acetyl-L-glutamate 5-semialdehyde. N-Acetyl-L-glutamate 5-semialdehyde + Orthophosphate + NADP+ <=> N-Acetyl-L-glutamate 5-phosphate + NADPH + H+ (R03443, EC 1.2.1.38). Catalysed by N-acetyl-gamma-glutamyl-phosphate reductase: argC (GF111_13605).
(4) N-Acetyl-L-glutamate 5-semialdehyde <=> N-Acetylornithine. N-Acetylornithine + 2-Oxoglutarate <=> N-Acetyl-L-glutamate 5-semialdehyde + L-Glutamate (R02283, EC 2.6.1.11). Catalysed by acetylornithine/N-succinyldiaminopimelate aminotransferase: GF111_14590.
(5) N-Acetylornithine <=> L-Ornithine. N-Acetylornithine + H2O <=> Acetate + L-Ornithine (R00669, EC 3.5.1.16). Catalysed by acetylornithine deacetylase: argE (GF111_13600).

## Reaction sequence 32
(1) IMP <=> Xanthosine 5'-phosphate. IMP + NAD+ + H2O <=> Xanthosine 5'-phosphate + NADH + H+ (R01130, EC 1.1.1.205). Catalysed by IMP dehydrogenase: guaB (GF111_19115).
(2) Xanthosine 5'-phosphate <=> GMP. ATP + Xanthosine 5'-phosphate + Ammonia <=> AMP + Diphosphate + GMP (R01230, EC 6.3.5.2). Catalysed by GMP synthase (glutamine-hydrolysing): GF111_16050, guaA (GF111_19120), GF111_25810. Alternatively: ATP + Xanthosine 5'-phosphate + L-Glutamine + H2O <=> AMP + Diphosphate + GMP + L-Glutamate (R01231, EC 6.3.5.2). Catalysed by GMP synthase (glutamine-hydrolysing): GF111_16050, guaA, GF111_25810.
(3) GMP <=> GDP. ATP + GMP <=> ADP + GDP (R00332, EC 2.7.4.8). Catalysed by guanylate kinase: gmk (GF111_13230).
(4) GDP <=> GTP. ATP + GDP <=> ADP + GTP (R00330, EC 2.7.4.6). Catalysed by nucleoside-diphosphate kinase: ndk.

## Reaction sequence 33
(1) UMP <=> UDP. ATP + UMP <=> ADP + UDP (R00158, EC 2.7.4.22). Catalysed by uridylate kinase: pyrH (GF111_17985).
(2) UDP <=> UTP. ATP + UDP <=> ADP + UTP (R00156, EC 2.7.4.6). Catalysed by nucleoside-diphosphate kinase: ndk.
(3) UTP <=> CTP. ATP + UTP + Ammonia <=> ADP + Orthophosphate + CTP (R00571, EC 6.3.4.2). Catalysed by CTP synthase: pyrG (GF111_09065). Alternatively: ATP + UTP + L-Glutamine + H2O <=> ADP + Orthophosphate + CTP + L-Glutamate (R00573, EC 6.3.4.2). Catalysed by CTP synthase: pyrG.
(4) CTP <=> CDP. ATP + CDP <=> ADP + CTP (R00570, EC 2.7.4.6). Catalysed by nucleoside-diphosphate kinase: ndk.

## Reaction sequence 34
(1) D-Glucuronate <=> D-Fructuronate (R01482, EC 5.3.1.12). Catalysed by glucuronate isomerase: uxaC (GF111_16030).
(2) D-Fructuronate <=> D-Mannonate. D-Mannonate + NAD+ <=> D-Fructuronate + NADH + H+ (R02454, EC 1.1.1.57). Catalysed by fructuronate reductase: GF111_21265.
(3) D-Mannonate <=> 2-Dehydro-3-deoxy-D-gluconate. D-Mannonate <=> 2-Dehydro-3-deoxy-D-gluconate + H2O (R05606, EC 4.2.1.8). Catalysed by mannonate dehydratase: uxuA (GF111_21270).
(4) 2-Dehydro-3-deoxy-D-gluconate <=> 2-Dehydro-3-deoxy-6-phospho-D-gluconate. ATP + 2-Dehydro-3-deoxy-D-gluconate <=> ADP + 2-Dehydro-3-deoxy-6-phospho-D-gluconate (R01541, EC 2.7.1.45). Catalysed by 2-dehydro-3-deoxygluconokinase: GF111_12740, GF111_13785.
(5) 2-Dehydro-3-deoxy-6-phospho-D-gluconate <=> Pyruvate + D-Glyceraldehyde 3-phosphate. 2-Dehydro-3-deoxy-6-phospho-D-gluconate <=> D-Glyceraldehyde 3-phosphate + Pyruvate (R05605, EC 4.1.2.14). Catalysed by 2-dehydro-3-deoxyphosphogluconate aldolase / (4S)-4-hydroxy-2-oxoglutarate aldolase: GF111_15015, GF111_24365.

## Reaction sequence 35
(1) Sedoheptulose 7-phosphate <=> D-glycero-beta-D-manno-Heptose 7-phosphate (R05645, EC 5.3.1.28). Catalysed by D-sedoheptulose 7-phosphate isomerase: lpcA (GF111_08540).
(2) D-glycero-beta-D-manno-Heptose 7-phosphate <=> D-glycero-beta-D-manno-Heptose 1,7-bisphosphate. ATP + D-glycero-beta-D-manno-Heptose 7-phosphate <=> ADP + D-glycero-beta-D-manno-Heptose 1,7-bisphosphate (R05646, EC 2.7.1.167). Catalysed by D-beta-D-heptose 7-phosphate kinase / D-beta-D-heptose 1-phosphate adenosyltransferase: hldE (GF111_16195).
(3) D-glycero-beta-D-manno-Heptose 1,7-bisphosphate <=> D-glycero-beta-D-manno-Heptose 1-phosphate. D-glycero-beta-D-manno-Heptose 1,7-bisphosphate + H2O <=> D-glycero-beta-D-manno-Heptose 1-phosphate + Orthophosphate (R05647, EC 3.1.3.82). Catalysed by D-glycero-D-manno-heptose 1,7-bisphosphate phosphatase: gmhB (GF111_18160).
(4) D-glycero-beta-D-manno-Heptose 1-phosphate <=> ADP-D-glycero-beta-D-manno-heptose. ATP + D-glycero-beta-D-manno-Heptose 1-phosphate <=> Diphosphate + ADP-D-glycero-beta-D-manno-heptose (R05644, EC 2.7.7.70). Catalysed by D-beta-D-heptose 7-phosphate kinase / D-beta-D-heptose 1-phosphate adenosyltransferase: hldE.
(5) ADP-D-glycero-beta-D-manno-heptose <=> ADP-L-glycero-beta-D-manno-heptose (R05176, EC 5.1.3.20). Catalysed by ADP-L-glycero-D-manno-heptose 6-epimerase: rfaD (GF111_13375).

## Reaction sequence 36
(1) L-Histidine <=> Urocanate. L-Histidine <=> Urocanate + Ammonia (R01168, EC 4.3.1.3). Catalysed by histidine ammonia-lyase: hutH (GF111_09040).
(2) Urocanate <=> 4-Imidazolone-5-propanoate. 4-Imidazolone-5-propanoate <=> Urocanate + H2O (R02914, EC 4.2.1.49). Catalysed by urocanate hydratase: hutU (GF111_09035).
(3) 4-Imidazolone-5-propanoate <=> N-Formimino-L-glutamate. 4-Imidazolone-5-propanoate + H2O <=> N-Formimino-L-glutamate (R02288, EC 3.5.2.7). Catalysed by imidazolonepropionase: hutI (GF111_01945).
(4) N-Formimino-L-glutamate <=> N-Formyl-L-glutamate. N-Formimino-L-glutamate + H2O <=> N-Formyl-L-glutamate + Ammonia (R02286, EC 3.5.3.13). Catalysed by formimidoylglutamate deiminase: GF111_01935.
(5) N-Formyl-L-glutamate <=> L-Glutamate. N-Formyl-L-glutamate + H2O <=> Formate + L-Glutamate (R00525, EC 3.5.1.68). Catalysed by N-formylglutamate deformylase: hutG (GF111_01950).

## Reaction sequence 37
(1) L-Valine <=> 3-Methyl-2-oxobutanoic acid. Reaction R01214 (GF111_13745), as in step 5 of reaction sequence 6.
(2) 3-Methyl-2-oxobutanoic acid <=> 2-Dehydropantoate. 5,10-Methylenetetrahydrofolate + 3-Methyl-2-oxobutanoic acid + H2O <=> Tetrahydrofolate + 2-Dehydropantoate (R01226, EC 2.1.2.11). Catalysed by 3-methyl-2-oxobutanoate hydroxymethyltransferase: panB (GF111_16835).
(3) 2-Dehydropantoate <=> (R)-Pantoate. (R)-Pantoate + NADP+ <=> 2-Dehydropantoate + NADPH + H+ (R02472, EC 1.1.1.169). Catalysed by 2-dehydropantoate 2-reductase: panE (GF111_07900).
(4) New starting compound: L-Aspartate <=> beta-Alanine. L-Aspartate <=> beta-Alanine + CO2 (R00489, EC 4.1.1.11). Catalysed by aspartate 1-decarboxylase: panD (GF111_16825).
(5) (R)-Pantoate + beta-Alanine <=> Pantothenate. ATP + (R)-Pantoate + beta-Alanine <=> AMP + Diphosphate + Pantothenate (R02473, EC 6.3.2.1). Catalysed by pantoate--beta-alanine ligase: panC (GF111_16830).

## Reaction sequence 38
(1) Pantothenate <=> D-4'-Phosphopantothenate. ATP + Pantothenate <=> ADP + D-4'-Phosphopantothenate (R03018, EC 2.7.1.33). Catalysed by type I pantothenate kinase: coaA (GF111_11615).
(2) D-4'-Phosphopantothenate <=> (R)-4'-Phosphopantothenoyl-L-cysteine. CTP + D-4'-Phosphopantothenate + L-Cysteine <=> CMP + Diphosphate + (R)-4'-Phosphopantothenoyl-L-cysteine (R04231, EC 6.3.2.5). Catalysed by phosphopantothenoylcysteine decarboxylase / phosphopantothenate---cysteine ligase: coaBC (GF111_13280).
(3) (R)-4'-Phosphopantothenoyl-L-cysteine <=> Pantetheine 4'-phosphate. (R)-4'-Phosphopantothenoyl-L-cysteine <=> Pantetheine 4'-phosphate + CO2 (R03269, EC 4.1.1.36). Catalysed by phosphopantothenoylcysteine decarboxylase / phosphopantothenate---cysteine ligase: coaBC.
(4) Pantetheine 4'-phosphate <=> Dephospho-CoA. ATP + Pantetheine 4'-phosphate <=> Diphosphate + Dephospho-CoA (R03035, EC 2.7.7.3). Catalysed by pantetheine-phosphate adenylyltransferase: coaD (GF111_13305).
(5) Dephospho-CoA <=> CoA. ATP + Dephospho-CoA <=> ADP + CoA (R00130, EC 2.7.1.24). Catalysed by dephospho-CoA kinase: coaE (GF111_09200).

## Reaction sequence 39
(1) Pimeloyl-[acyl-carrier protein] <=> 8-Amino-7-oxononanoate. Pimeloyl-[acyl-carrier protein] + L-Alanine <=> 8-Amino-7-oxononanoate + Acyl-carrier protein + CO2 (R10124, EC 2.3.1.47). Catalysed by 8-amino-7-oxononanoate synthase: bioF (GF111_06085).
(2) New starting compound: Pimeloyl-CoA <=> 8-Amino-7-oxononanoate. Pimeloyl-CoA + L-Alanine <=> 8-Amino-7-oxononanoate + CoA + CO2 (R03210, EC 2.3.1.47). Catalysed by 8-amino-7-oxononanoate synthase: bioF.
(3) 8-Amino-7-oxononanoate <=> 7,8-Diaminononanoate. S-Adenosyl-L-methionine + 8-Amino-7-oxononanoate <=> S-Adenosyl-4-methylthio-2-oxobutanoate + 7,8-Diaminononanoate (R03231, EC 2.6.1.62). Catalysed by adenosylmethionine---8-amino-7-oxononanoate aminotransferase: bioA (GF111_06095).
(4) 7,8-Diaminononanoate <=> Dethiobiotin. ATP + 7,8-Diaminononanoate + CO2 <=> ADP + Orthophosphate + Dethiobiotin (R03182, EC 6.3.3.3). Catalysed by dethiobiotin synthetase: bioD (GF111_00885), bioD (GF111_06075).
(5) Dethiobiotin <=> Biotin. Dethiobiotin + Sulfur donor + 2 S-Adenosyl-L-methionine + 2 e- + 2 H+ <=> Biotin + 2 L-Methionine + 2 5'-Deoxyadenosine (R01078, EC 2.8.1.6). Catalysed by biotin synthase: bioB (GF111_06090).

## Reaction sequence 40
(1) 3,4-Dihydroxyphenylacetate <=> 2-Hydroxy-5-carboxymethylmuconate semialdehyde. 3,4-Dihydroxyphenylacetate + Oxygen <=> 2-Hydroxy-5-carboxymethylmuconate semialdehyde (R03303, EC 1.13.11.15). Catalysed by 3,4-dihydroxyphenylacetate 2,3-dioxygenase: hpaD (GF111_09955).
(2) 2-Hydroxy-5-carboxymethylmuconate semialdehyde <=> 5-Carboxymethyl-2-hydroxymuconate. 2-Hydroxy-5-carboxymethylmuconate semialdehyde + NAD+ + H2O <=> 5-Carboxymethyl-2-hydroxymuconate + NADH + H+ (R04418, EC 1.2.1.60). Catalysed by 5-carboxymethyl-2-hydroxymuconic-semialdehyde dehydrogenase: hpaE (GF111_09960).
(3) 5-Carboxymethyl-2-hydroxymuconate <=> 5-Carboxy-2-oxohept-3-enedioate (R04379, EC 5.3.3.10). Catalysed by 5-carboxymethyl-2-hydroxymuconate isomerase: GF111_09950.
(4) 5-Carboxy-2-oxohept-3-enedioate <=> 2-Hydroxyhepta-2,4-dienedioate. 5-Carboxy-2-oxohept-3-enedioate <=> 2-Hydroxyhepta-2,4-dienedioate + CO2 (R04380, EC 4.1.1.68). Catalysed by 5-oxopent-3-ene-1,2,5-tricarboxylate decarboxylase / 2-hydroxyhepta-2,4-diene-1,7-dioate isomerase: GF111_09965, GF111_09970.
(5) 2-Hydroxyhepta-2,4-dienedioate <=> 2-Oxohept-3-enedioate. 2-Oxohept-3-enedioate <=> 2-Hydroxyhepta-2,4-dienedioate (R04134, EC 5.3.3.-). Catalysed by 5-oxopent-3-ene-1,2,5-tricarboxylate decarboxylase / 2-hydroxyhepta-2,4-diene-1,7-dioate isomerase: GF111_09965, GF111_09970.

## Reaction sequence 41
(1) Ascorbate <=> L-Ascorbate 6-phosphate. Protein N(pi)-phospho-L-histidine + Ascorbate <=> Protein histidine + L-Ascorbate 6-phosphate (R07671, EC 2.7.1.194). Catalysed by ascorbate PTS system EIIA or EIIAB component: ulaC (GF111_14285), GF111_20550; ascorbate PTS system EIIB component: ulaB (GF111_14280), GF111_20555.
(2) L-Ascorbate 6-phosphate <=> 3-Dehydro-L-gulonate 6-phosphate. L-Ascorbate 6-phosphate + H2O <=> 3-Dehydro-L-gulonate 6-phosphate (R07677, EC 3.1.1.-). Catalysed by L-ascorbate 6-phosphate lactonase: ulaG (GF111_14270).
(3) 3-Dehydro-L-gulonate 6-phosphate <=> L-Xylulose 5-phosphate. 3-Dehydro-L-gulonate 6-phosphate + H+ <=> L-Xylulose 5-phosphate + CO2 (R07125, EC 4.1.1.85). Catalysed by 3-dehydro-L-gulonate-6-phosphate decarboxylase: GF111_14290.
(4) L-Xylulose 5-phosphate <=> L-Ribulose 5-phosphate. L-Ribulose 5-phosphate <=> L-Xylulose 5-phosphate (R03244, EC 5.1.3.22). Catalysed by L-ribulose-5-phosphate 3-epimerase: GF111_14295, GF111_21490.
(5) L-Ribulose 5-phosphate <=> D-Xylulose 5-phosphate (R05850, EC 5.1.3.4). Catalysed by L-ribulose-5-phosphate 4-epimerase: GF111_14300, araD (GF111_21495).

## Reaction sequence 42 (genes listed for only part of it)
(1) UDP-glucose <=> UDP-glucuronate. UDP-glucose + H2O + 2 NAD+ <=> UDP-glucuronate + 2 NADH + 2 H+ (R00286, EC 1.1.1.22). Catalysed by UDPglucose 6-dehydrogenase: GF111_24695.
(2) UDP-glucuronate <=> UDP-L-Ara4O. UDP-glucuronate + NAD+ <=> UDP-L-Ara4O + CO2 + NADH + H+ (R07658, EC 1.1.1.305). Catalysed by UDP-4-amino-4-deoxy-L-arabinose formyltransferase / UDP-glucuronic acid dehydrogenase (UDP-4-keto-hexauronic acid decarboxylating): arnA (GF111_01495).
(3) UDP-L-Ara4O <=> UDP-L-Ara4N. UDP-L-Ara4O + L-Glutamate <=> UDP-L-Ara4N + 2-Oxoglutarate (R07659, EC 2.6.1.87). Catalysed by UDP-4-amino-4-deoxy-L-arabinose-oxoglutarate aminotransferase: arnB (GF111_01505).
(4) UDP-L-Ara4N <=> UDP-L-Ara4FN. 10-Formyltetrahydrofolate + UDP-L-Ara4N <=> Tetrahydrofolate + UDP-L-Ara4FN (R07660, EC 2.1.2.13). Catalysed by UDP-4-amino-4-deoxy-L-arabinose formyltransferase / UDP-glucuronic acid dehydrogenase (UDP-4-keto-hexauronic acid decarboxylating): arnA.
(5) UDP-L-Ara4FN <=> Undecaprenyl phosphate alpha-L-Ara4FN. UDP-L-Ara4FN + di-trans,poly-cis-Undecaprenyl phosphate <=> Undecaprenyl phosphate alpha-L-Ara4FN + UDP (R07661, EC 2.4.2.53). Catalysed by undecaprenyl-phosphate 4-deoxy-4-formamido-L-arabinose transferase: arnC (GF111_01500).
(6) Undecaprenyl phosphate alpha-L-Ara4FN <=> Undecaprenyl phosphate alpha-L-Ara4N. Reaction R07662.

## Reaction sequence 43
(1) L-Arginine <=> N2-Succinyl-L-arginine. Succinyl-CoA + L-Arginine <=> CoA + N2-Succinyl-L-arginine (R00832, EC 2.3.1.109). Catalysed by arginine N-succinyltransferase: astA (GF111_23940).
(2) N2-Succinyl-L-arginine <=> N2-Succinyl-L-ornithine. N2-Succinyl-L-arginine + 2 H2O <=> N2-Succinyl-L-ornithine + CO2 + 2 Ammonia (R04189, EC 3.5.3.23). Catalysed by succinylarginine dihydrolase: astB (GF111_23950).
(3) N2-Succinyl-L-ornithine <=> N-Succinyl-L-glutamate 5-semialdehyde. N2-Succinyl-L-ornithine + 2-Oxoglutarate <=> N-Succinyl-L-glutamate 5-semialdehyde + L-Glutamate (R04217, EC 2.6.1.81). Catalysed by succinylornithine aminotransferase: GF111_23935.
(4) N-Succinyl-L-glutamate 5-semialdehyde <=> N-Succinyl-L-glutamate. N-Succinyl-L-glutamate 5-semialdehyde + NAD+ + H2O <=> N-Succinyl-L-glutamate + NADH + H+ (R05049, EC 1.2.1.71). Catalysed by succinylglutamic semialdehyde dehydrogenase: astD (GF111_23945).
(5) N-Succinyl-L-glutamate <=> L-Glutamate. N-Succinyl-L-glutamate + H2O <=> L-Glutamate + Succinate (R00411, EC 3.5.1.96). Catalysed by succinylglutamate desuccinylase: astE (GF111_23955).

## Reaction sequence 44
(1) GTP <=> (8S)-3',8-Cyclo-7,8-dihydroguanosine 5'-triphosphate. GTP + S-Adenosyl-L-methionine + Reduced acceptor <=> (8S)-3',8-Cyclo-7,8-dihydroguanosine 5'-triphosphate + 5'-Deoxyadenosine + L-Methionine + Acceptor (R09394, EC 4.1.99.22). Catalysed by GTP 3',8-cyclase: moaA (GF111_06045).
(2) (8S)-3',8-Cyclo-7,8-dihydroguanosine 5'-triphosphate <=> Precursor Z. (8S)-3',8-Cyclo-7,8-dihydroguanosine 5'-triphosphate + H2O <=> Precursor Z + Diphosphate (R11372, EC 4.6.1.17). Catalysed by cyclic pyranopterin monophosphate synthase: moaC (GF111_06035).
(3) Precursor Z <=> Molybdopterin. Precursor Z + 2 Thiocarboxy-[sulfur-carrier protein] <=> Molybdopterin + 2 Sulfur-carrier protein (R09395, EC 2.8.1.12). Catalysed by molybdopterin synthase catalytic subunit: moaE (GF111_06025).
(4) Molybdopterin <=> Adenylated molybdopterin. ATP + Molybdopterin <=> Diphosphate + Adenylated molybdopterin (R09726, EC 2.7.7.75). Catalysed by molybdopterin adenylyltransferase: moaB (GF111_06040); molybdopterin adenylyltransferase: mog (GF111_09610).
(5) Adenylated molybdopterin <=> Molybdoenzyme molybdenum cofactor. Adenylated molybdopterin + Molybdate <=> Molybdoenzyme molybdenum cofactor + AMP + H2O (R09735, EC 2.10.1.1). Catalysed by molybdopterin molybdotransferase: moeA (GF111_04850).

## Reaction sequence 45
(1) IMP <=> N6-(1,2-Dicarboxyethyl)-AMP. GTP + IMP + L-Aspartate <=> GDP + Orthophosphate + N6-(1,2-Dicarboxyethyl)-AMP (R01135, EC 6.3.4.4). Catalysed by adenylosuccinate synthase: GF111_11110.
(2) N6-(1,2-Dicarboxyethyl)-AMP <=> AMP. N6-(1,2-Dicarboxyethyl)-AMP <=> Fumarate + AMP (R01083, EC 4.3.2.2). Catalysed by adenylosuccinate lyase: purB.
(3) AMP <=> ADP. ATP + AMP <=> 2 ADP (R00127, EC 2.7.4.3). Catalysed by adenylate kinase: adk (GF111_07520).
(4) ADP <=> ATP. ATP + NDP <=> ADP + Nucleoside triphosphate (R00331, EC 2.7.4.6). Catalysed by nucleoside-diphosphate kinase: ndk.

## Reaction sequence 46
(1) L-Arginine <=> Agmatine. L-Arginine <=> Agmatine + CO2 (R00566, EC 4.1.1.19). Catalysed by arginine decarboxylase: speA (GF111_16925).
(2) Agmatine <=> Putrescine. Agmatine + H2O <=> Putrescine + Urea (R01157, EC 3.5.3.11). Catalysed by agmatinase: speB (GF111_16970).
(3) New starting compound: S-Adenosyl-L-methionine <=> S-Adenosylmethioninamine. Reaction R00178 (speD), as in step 2 of reaction sequence 7.
(4) S-Adenosylmethioninamine + Putrescine <=> Spermidine. Reaction R01920 (speE), as in step 3 of reaction sequence 7.

## Reaction sequence 47 (genes listed for only part of it)
(1) Putrescine <=> gamma-L-Glutamylputrescine. ATP + L-Glutamate + Putrescine <=> ADP + Orthophosphate + gamma-L-Glutamylputrescine (R07414, EC 6.3.1.11). Catalysed by gamma-glutamylputrescine synthase: GF111_01995, GF111_10200, GF111_21400.
(2) gamma-L-Glutamylputrescine <=> gamma-Glutamyl-gamma-aminobutyraldehyde. Reaction R07415.

This pathway is Metabolic pathways - Serratia sp. HRI.
KEGG pathway serh01100
